One subsystem of C_reinhardtii_iCre1355_auto (ankueken/network_reduction_by_balanced_complexes), a genome-scale metabolic model of Chlamydomonas reinhardtii: 11 reactions and 5 genes.

1. glutamate 5-kinase, EC 2.7.2.11
   ATP + L-Glutamate => ADP + L-Glutamate 5-phosphate  (cytosol)
   Genes: Cre17.g705850.t1.2

2. methylthioadenosine nucleosidase - adenosylhomocysteine nucleosidase, EC 3.2.2.16, 3.2.2.9
   5-Methylthioadenosine + H2O => 5-Methylthio-D-ribose + Adenine  (cytosol)
   Genes: Cre03.g162550.t1.1

3. argininosuccinate lyase, EC 4.3.2.1
   N(omega)-(L-Arginino)succinate => L-Arginine + Fumarate  (cytosol)
   Genes: Cre01.g021251.t1.1

4. argininosuccinate lyase, EC 4.3.2.1
   L-Arginine + Fumarate => N(omega)-(L-Arginino)succinate  (cytosol)
   Genes: Cre01.g021251.t1.1

5. ornithine carbamoyltransferase, EC 2.1.3.3
   Carbamoyl phosphate + L-Ornithine => L-Citrulline + Phosphate  (cytosol)
   Genes: Cre12.g489700.t1.2

6. argininosuccinate synthase, EC 6.3.4.5
   L-Aspartate + ATP + L-Citrulline => AMP + N(omega)-(L-Arginino)succinate + 2 H+ + Diphosphate  (cytosol)
   Genes: Cre09.g416050.t1.2

7. ornithine carbamoyltransferase, EC 2.1.3.3
   L-Citrulline + Phosphate => Carbamoyl phosphate + L-Ornithine  (cytosol)
   Genes: Cre12.g489700.t1.2

8. ornithine carbamoyltransferase, chloroplast, EC 2.1.3.3
   Carbamoyl phosphate + L-Ornithine => L-Citrulline + Phosphate  (chloroplast)
   Genes: Cre12.g489700.t1.2

9. ornithine carbamoyltransferase, chloroplast, EC 2.1.3.3
   L-Citrulline + Phosphate => Carbamoyl phosphate + L-Ornithine  (chloroplast)
   Genes: Cre12.g489700.t1.2

10. ornithine carbamoyltransferase, mitochondrial, EC 2.1.3.3
   Carbamoyl phosphate + L-Ornithine => L-Citrulline + Phosphate  (mitochondria)
   Genes: Cre12.g489700.t1.2

11. ornithine carbamoyltransferase, mitochondrial, EC 2.1.3.3
   L-Citrulline + Phosphate => Carbamoyl phosphate + L-Ornithine  (mitochondria)
   Genes: Cre12.g489700.t1.2

Genes: Cre01.g021251.t1.1, Cre12.g489700.t1.2, Cre09.g416050.t1.2, Cre17.g705850.t1.2, Cre03.g162550.t1.1

Subsystem: Urea cycle and metabolism of amino groups